AGORA2 Salmonella enterica subsp enterica serovar Enteritidis str SE10: Sulfur metabolism
Organism: Salmonella enterica subsp enterica serovar Enteritidis str SE10
13 reactions and 21 genes.

1. S-Alkyl-L-cysteine S-oxide alkyl-sulfenate-lyase (ACOASL)
   S-Alkyl-L-cysteine S-oxide <-> 2-aminoacrylic acid + Alkyl sulfenate  (cytosol)
   Genes: SEE10_RS31125 or WP_000130274.1

2. Adenosine phosphosulfate reductase (Menaquinol) (APSRmq), EC 1.8.4.8
   Menaquinol 8 + Phosphoadenosine phosphosulfate -> 2 H+ + Menaquinone 8 + adenosine 3,5-bismonophosphate(4-) + Sulfite  (cytosol)
   Genes: 696865.3.30_12.peg

3. 3-Phosphoadenylylsulfate:triglucosyl-1-O-alkyl-2-O-acylglycerol 6-sulfotransferase (TGAAGST)
   alpha-D-Glucosyl-1,6-alpha-D-glucosyl-1,6-alpha-D-glucosyl-1,3-1-O- alkyl-2-O-acylglycerol + Phosphoadenosine phosphosulfate <-> 6-Sulfo-alpha-D-glucosyl-1,6-alpha-D-glucosyl-1,6-alpha-D-glucosyl- 1,3-1-O-alkyl-2-O-acylglycerol + H+ + adenosine 3,5-bismonophosphate(4-)  (cytosol)
   Genes: WP_000460259.1 or WP_000899631.1

4. sulfite reductase (NADPH2) (SULRi), EC 1.8.1.2
   5 H+ + 3 NADPH + Sulfite -> 3 H2O + Hydrogen sulfide + 3 NADP+  (cytosol)
   Genes: 696865.3.31_14.peg or 696865.3.32_15.peg

5. Thiosulfate thiol sulfurtransferase (TSULST)
   2 Reduced glutathione + thiosulfate(2-) <-> Oxidized glutathione + Hydrogen sulfide + Sulfite  (cytosol)
   Genes: WP_000143859.1

6. Thiosulfate Sulfurtransferase (THSFST), EC 2.8.1.1
   hydrogen cyanide + thiosulfate(2-) <-> H+ + Sulfite + thiocyanate  (cytosol)
   Genes: SEE10_RS44715

7. thiol-containing-reductant:hydroperoxide oxidoreductase (H2O2OR)
   2 Aryl thiol + Hydroperoxide <-> H2O + alcohol + Oxidized thiol-containing reductant (R-S-S-R)  (cytosol)
   Genes: WP_000152297.1 or WP_001068686.1

8. 2-mercaptoethanesulfonate,acetoacetate:NADP+ oxidoreductase (MESAAOR)
   Acetoacetate + Coenzyme M + NADP+ <-> CO2 + NADPH + 2-(2-Oxopropylthio)ethanesulfonate  (cytosol)
   Genes: WP_000537407.1

9. S-Methyl-3-phospho-1-thio-D-glycerate phosphohydrolase (MPTGPH)
   H2O + S-Methyl-3-phospho-1-thio-D-glycerate <-> H+ + S-Methyl-1-thio-D-glycerate + phosphate  (cytosol)
   Genes: WP_000359649.1 or SEE10_RS44505

10. Sulfoacetaldehyde acetyltransferase (SACALDACT), EC 2.3.3.15
   phosphate + Sulfoacetaldehyde -> Acetyl phosphate + H+ + Sulfite  (cytosol)
   Genes: WP_000132748.1 or SEE10_RS25760

11. Sulfate adenyltransferase (SADT2), EC 2.7.7.4
   ATP + GTP + H2O + sulfate -> 5-adenylyl sulfate(2-) + GDP + phosphate + Diphosphate  (cytosol)
   Genes: SEE10_RS24830 and (SEE10_RS24835 or WP_000372384.1)

12. AMP,sulfite:thioredoxin-disulfide oxidoreductase(adenosine-5-phosphosulfate-forming) (PAAMOR), EC 1.8.4.10
   H2O + Phosphoadenosine phosphosulfate + Reduced thioredoxin -> AMP + 2 H+ + phosphate + Sulfite + Oxidized thioredoxin  (cytosol)
   Genes: SEE10_RS24890 and unknown gene

13. Thioredoxin reductase (EC 1.8.1.9) (TRDRr)
   H+ + NADPH + Oxidized thioredoxin <-> NADP+ + Reduced thioredoxin  (cytosol)
   Genes: SEE10_RS29505

Genes: SEE10_RS31125, WP_000130274.1, 696865.3.30_12.peg, WP_000152297.1, WP_001068686.1, WP_000537407.1, WP_000359649.1, SEE10_RS44505, SEE10_RS24890, WP_000132748.1, SEE10_RS25760, SEE10_RS24830, SEE10_RS24835, WP_000372384.1, 696865.3.31_14.peg, 696865.3.32_15.peg, WP_000460259.1, WP_000899631.1, SEE10_RS44715, SEE10_RS29505, WP_000143859.1